Tryptophan metabolism in Olsenella uli DSM 7084
Subsystem of AGORA 1.03 Olsenella uli DSM 7084, a genome-scale metabolic model of Olsenella uli DSM 7084. It holds 7 reactions and 3 genes.

- 5-hydroxy-L-tryptophan + proton → carbon dioxide + serotonin(1+) in the cytosol. 5-Hydroxy-L-Tryptophan Decarboxy-Lyase (EC 4.1.1.28), encoded by g.2670.peg.141.
- 5-hydroxykynurenine + proton → 5-Hydroxykynurenamine + carbon dioxide in the cytosol. 5-Hydroxykynurenamine Decarboxy-Lyase (EC 4.1.1.28), encoded by g.2670.peg.141.
- C-(3-Indolyl)-glycerol 3-phosphate + L-serine → Glyceraldehyde 3-phosphate + Water + L-tryptophan in the cytosol. tryptophan synthase (indoleglycerol phosphate) (EC 4.2.1.20), encoded by 633147.4.peg.1253.
- proton + L-tryptophan → carbon dioxide + tryptaminium in the cytosol. L-Tryptophan Decarboxy-Lyase (EC 4.1.1.28), encoded by g.2670.peg.141.
- 2-Oxoglutarate + L-tryptophan ⇌ L-glutamate(1-) + Indolepyruvate in the cytosol. tryptophan transaminase (EC 2.6.1.27), encoded by 633147.4.peg.1310.
- C-(3-Indolyl)-glycerol 3-phosphate → Glyceraldehyde 3-phosphate + Indole in the cytosol. tryptophan synthase (indoleglycerol phosphate) (EC 4.1.2.8, 4.2.1.20), encoded by 633147.4.peg.1253.
- Indole + L-serine → Water + L-tryptophan in the cytosol. tryptophan synthase (indole) (EC 4.2.1.122, 4.2.1.20), encoded by 633147.4.peg.1253.